Pathway: Microbial metabolism in diverse environments - Thermomicrobium roseum (part 1 of 2)
KEGG pathway tro01120
Organism: Thermomicrobium roseum (Prokaryotes > Bacteria > Thermomicrobiota > Thermomicrobium)
The steps and any description are KEGG's general ones. This genome's genes are matched to them by orthology.
Only part of this genome's gene assignments is listed here.
Class: Pathway map

Pentose phosphate pathway (Pentose phosphate cycle) (module M00004, complete in this genome):
1) beta-D-Glucose 6-phosphate <=> D-Glucono-1,5-lactone 6-phosphate. beta-D-Glucose 6-phosphate + NADP+ <=> D-Glucono-1,5-lactone 6-phosphate + NADPH + H+ (R02736, EC 1.1.1.363, 1.1.1.49). Catalysed by glucose-6-phosphate 1-dehydrogenase: zwf (trd_1143). Alternatively: beta-D-Glucose 6-phosphate + NAD+ <=> D-Glucono-1,5-lactone 6-phosphate + NADH + H+ (R10907, EC 1.1.1.363, 1.1.1.388). Catalysed by glucose-6-phosphate 1-dehydrogenase: zwf; NAD+ dependent glucose-6-phosphate dehydrogenase: trd_1948.
2) D-Glucono-1,5-lactone 6-phosphate <=> 6-Phospho-D-gluconate. D-Glucono-1,5-lactone 6-phosphate + H2O <=> 6-Phospho-D-gluconate (R02035, EC 3.1.1.31). Catalysed by 6-phosphogluconolactonase: pgl (trd_1146).
3) 6-Phospho-D-gluconate <=> D-Ribulose 5-phosphate. 6-Phospho-D-gluconate + NADP+ <=> D-Ribulose 5-phosphate + CO2 + NADPH + H+ (R01528, EC 1.1.1.44). Catalysed by 6-phosphogluconate dehydrogenase: gnd (trd_1142). Alternatively: 6-Phospho-D-gluconate + NAD+ <=> D-Ribulose 5-phosphate + CO2 + NADH + H+ (R10221, EC 1.1.1.343). Catalysed by 6-phosphogluconate dehydrogenase: gnd.
4) D-Ribulose 5-phosphate <=> D-Xylulose 5-phosphate (R01529, EC 5.1.3.1). Catalysed by ribulose-phosphate 3-epimerase: rpe (trd_0613).
5) From the product of step 3: D-Ribulose 5-phosphate <=> D-Ribose 5-phosphate. D-Ribose 5-phosphate <=> D-Ribulose 5-phosphate (R01056, EC 5.3.1.6). Catalysed by ribose 5-phosphate isomerase A: rpiA (trd_0478).
6) D-Ribose 5-phosphate + D-Xylulose 5-phosphate <=> Sedoheptulose 7-phosphate + D-Glyceraldehyde 3-phosphate. Sedoheptulose 7-phosphate + D-Glyceraldehyde 3-phosphate <=> D-Ribose 5-phosphate + D-Xylulose 5-phosphate (R01641, EC 2.2.1.1). Catalysed by transketolase: trd_0476, trd_0477.
7) Sedoheptulose 7-phosphate + D-Glyceraldehyde 3-phosphate <=> D-Erythrose 4-phosphate + D-Fructose 6-phosphate (R08575, EC 2.2.1.2). Catalysed by transaldolase / glucose-6-phosphate isomerase: trd_1141.
8) D-Erythrose 4-phosphate + D-Xylulose 5-phosphate <=> D-Fructose 6-phosphate + D-Glyceraldehyde 3-phosphate. D-Fructose 6-phosphate + D-Glyceraldehyde 3-phosphate <=> D-Erythrose 4-phosphate + D-Xylulose 5-phosphate (R01067, EC 2.2.1.1). Catalysed by transketolase: trd_0476, trd_0477.
9) D-Fructose 6-phosphate <=> alpha-D-Glucose 6-phosphate. alpha-D-Glucose 6-phosphate <=> D-Fructose 6-phosphate (R13199, EC 5.3.1.9). Catalysed by transaldolase / glucose-6-phosphate isomerase: trd_1141.
10) alpha-D-Glucose 6-phosphate <=> beta-D-Glucose 6-phosphate (R02739, EC 5.3.1.9). Catalysed by transaldolase / glucose-6-phosphate isomerase: trd_1141.

Catechol meta-cleavage, catechol => acetyl-CoA / 4-methylcatechol => propanoyl-CoA (module M00569, complete in this genome):
1) Catechol <=> 2-Hydroxymuconate semialdehyde. Catechol + Oxygen <=> 2-Hydroxymuconate semialdehyde (R00816, EC 1.13.11.2). Catalysed by catechol 2,3-dioxygenase: trd_A0327, trd_A0934; catechol 2,3-dioxygenase: trd_1850.
2) 2-Hydroxymuconate semialdehyde <=> 2-Hydroxymuconate. Reaction R02762.
3) 2-Hydroxymuconate <=> gamma-Oxalocrotonate (R03966, EC 5.3.2.6). Catalysed by 4-oxalocrotonate tautomerase: trd_1389.
4) gamma-Oxalocrotonate <=> 2-Hydroxy-2,4-pentadienoate. Reaction R02602.
Alternative to steps 2-4: 2-Hydroxymuconate semialdehyde <=> 2-Hydroxy-2,4-pentadienoate. 2-Hydroxy-2,4-pentadienoate + Formate <=> 2-Hydroxymuconate semialdehyde + H2O (R02604, EC 3.7.1.9). Catalysed by 2-hydroxymuconate-semialdehyde hydrolase: trd_1390.
5) 2-Hydroxy-2,4-pentadienoate <=> 4-Hydroxy-2-oxopentanoate. 2-Hydroxy-2,4-pentadienoate + H2O <=> 4-Hydroxy-2-oxopentanoate (R02601, EC 4.2.1.80). Catalysed by 2-keto-4-pentenoate hydratase: trd_1387.
6) 4-Hydroxy-2-oxopentanoate <=> Pyruvate + Acetaldehyde. Acetaldehyde + Pyruvate <=> 4-Hydroxy-2-oxopentanoate (R00750, EC 4.1.3.39). Catalysed by 4-hydroxy 2-oxovalerate aldolase: trd_1392.
7) Acetaldehyde <=> Acetyl-CoA. Acetaldehyde + CoA + NAD+ <=> Acetyl-CoA + NADH + H+ (R00228, EC 1.2.1.10). Catalysed by acetaldehyde dehydrogenase: trd_1393.
8) New starting compound: 4-Methylcatechol <=> 2-Hydroxy-5-methyl-cis,cis-muconic semialdehyde. 4-Methylcatechol + Oxygen <=> 2-Hydroxy-5-methyl-cis,cis-muconic semialdehyde (R05295, EC 1.13.11.2). Catalysed by catechol 2,3-dioxygenase: trd_A0327, trd_A0934; catechol 2,3-dioxygenase: trd_1850.
9) 2-Hydroxy-5-methyl-cis,cis-muconic semialdehyde <=> 2-Hydroxy-5-methyl-cis,cis-muconate. Reaction R05353.
10) 2-Hydroxy-5-methyl-cis,cis-muconate <=> 2-Oxo-5-methyl-cis-muconate (R05389, EC 5.3.2.6). Catalysed by 4-oxalocrotonate tautomerase: trd_1389.
11) 2-Oxo-5-methyl-cis-muconate <=> 2-Hydroxy-cis-hex-2,4-dienoate. Reaction R05374.
Alternative to steps 9-11: 2-Hydroxy-5-methyl-cis,cis-muconic semialdehyde <=> 2-Hydroxy-cis-hex-2,4-dienoate. 2-Hydroxy-5-methyl-cis,cis-muconic semialdehyde + H2O <=> Formate + 2-Hydroxy-cis-hex-2,4-dienoate (R05865, EC 3.7.1.9). Catalysed by 2-hydroxymuconate-semialdehyde hydrolase: trd_1390.
12) 2-Hydroxy-cis-hex-2,4-dienoate <=> 4-Hydroxy-2-oxohexanoic acid. Reaction R05864.
13) 4-Hydroxy-2-oxohexanoic acid <=> Pyruvate + Propanal. Reaction R05298.
14) Propanal <=> Propanoyl-CoA. Reaction R09097.

CAM (Crassulacean acid metabolism), dark (module M00168, complete in this genome):
1) Phosphoenolpyruvate + CO2 <=> Oxaloacetate. Orthophosphate + Oxaloacetate <=> H2O + Phosphoenolpyruvate + CO2 (R00345, EC 4.1.1.31). Catalysed by phosphoenolpyruvate carboxylase: ppc (trd_1060).
2) Oxaloacetate <=> (S)-Malate. (S)-Malate + NAD+ <=> Oxaloacetate + NADH + H+ (R00342, EC 1.1.1.37). Catalysed by malate dehydrogenase: mdh (trd_0921).

Reductive citrate cycle (Arnon-Buchanan cycle) (module M00173, partly present):
1) Acetyl-CoA <=> Pyruvate. Reaction R01196 or R10866.
2) Pyruvate <=> Phosphoenolpyruvate. ATP + Pyruvate + H2O <=> AMP + Phosphoenolpyruvate + Orthophosphate (R00199, EC 2.7.9.2). Catalysed by pyruvate, water dikinase: trd_1681, trd_A0075, ppsA (trd_A0779), trd_A0780. Alternatively: ATP + Pyruvate + Orthophosphate <=> AMP + Phosphoenolpyruvate + Diphosphate (R00206, EC 2.7.9.1). Catalysed by pyruvate, orthophosphate dikinase: ppdK (trd_0306).
3) Phosphoenolpyruvate <=> Oxaloacetate. Reaction R00345 (ppc), as in step 1 of module M00168.
4) Oxaloacetate <=> (S)-Malate. Reaction R00342 (mdh), as in step 2 of module M00168.
5) (S)-Malate <=> Fumarate. Reaction R01082.
6) Fumarate <=> Succinate. Quinone + Succinate <=> Hydroquinone + Fumarate (R02164, EC 1.3.5.1). Catalysed by succinate dehydrogenase flavoprotein subunit: nadB (trd_0331); succinate dehydrogenase iron-sulfur subunit: trd_0330; succinate dehydrogenase cytochrome b subunit: trd_0333; succinate dehydrogenase membrane anchor subunit: trd_0332.
7) Succinate <=> Succinyl-CoA. ATP + Succinate + CoA <=> ADP + Orthophosphate + Succinyl-CoA (R00405, EC 6.2.1.5). Catalysed by succinyl-CoA synthetase alpha subunit: trd_1803.
8) Succinyl-CoA <=> 2-Oxoglutarate. Reaction R01197.
9) 2-Oxoglutarate <=> Isocitrate. Isocitrate + NADP+ <=> 2-Oxoglutarate + CO2 + NADPH + H+ (R00267, EC 1.1.1.42). Catalysed by isocitrate dehydrogenase: trd_0647.
10) Isocitrate <=> cis-Aconitate. Isocitrate <=> cis-Aconitate + H2O (R01900, EC 4.2.1.3). Catalysed by aconitate hydratase A / 2-methylisocitrate dehydratase: acnA (trd_A0562).
11) cis-Aconitate <=> Citrate. Citrate <=> cis-Aconitate + H2O (R01325, EC 4.2.1.3). Catalysed by aconitate hydratase A / 2-methylisocitrate dehydratase: acnA.
12) Citrate <=> (3S)-Citryl-CoA. Reaction R01322.
13) (3S)-Citryl-CoA <=> Oxaloacetate + Acetyl-CoA. Reaction R00354.

Reductive pentose phosphate cycle (Calvin cycle) (module M00165, partly present):
1) CO2 + D-Ribulose 1,5-bisphosphate <=> 3-Phospho-D-glycerate. Reaction R00024.
2) 3-Phospho-D-glycerate <=> 3-Phospho-D-glyceroyl phosphate. ATP + 3-Phospho-D-glycerate <=> ADP + 3-Phospho-D-glyceroyl phosphate (R01512, EC 2.7.2.3). Catalysed by phosphoglycerate kinase: pgk (trd_0779).
3) 3-Phospho-D-glyceroyl phosphate <=> D-Glyceraldehyde 3-phosphate. D-Glyceraldehyde 3-phosphate + Orthophosphate + NAD+ <=> 3-Phospho-D-glyceroyl phosphate + NADH + H+ (R01061, EC 1.2.1.12). Catalysed by glyceraldehyde 3-phosphate dehydrogenase (phosphorylating): gap (trd_0778).
4) D-Glyceraldehyde 3-phosphate <=> Glycerone phosphate (R01015, EC 5.3.1.1). Catalysed by triosephosphate isomerase (TIM): tpiA (trd_0780).
5) D-Glyceraldehyde 3-phosphate + Glycerone phosphate <=> D-Fructose 1,6-bisphosphate. Reaction R01068.
6) D-Fructose 1,6-bisphosphate <=> D-Fructose 6-phosphate. D-Fructose 1,6-bisphosphate + H2O <=> D-Fructose 6-phosphate + Orthophosphate (R00762, EC 3.1.3.11). Catalysed by fructose-1,6-bisphosphatase II: glpX (trd_0336).
7) D-Fructose 6-phosphate + D-Glyceraldehyde 3-phosphate <=> D-Erythrose 4-phosphate + D-Xylulose 5-phosphate. Reaction R01067 (trd_0476, trd_0477), as in step 8 of module M00004.
8) D-Erythrose 4-phosphate + Glycerone phosphate <=> Sedoheptulose 1,7-bisphosphate. Reaction R01829.
9) From the product of step 7: D-Erythrose 4-phosphate + D-Fructose 6-phosphate <=> Sedoheptulose 7-phosphate + D-Glyceraldehyde 3-phosphate. Reaction R08575 (trd_1141), as in step 7 of module M00004.
10) From the product of step 8: Sedoheptulose 1,7-bisphosphate <=> Sedoheptulose 7-phosphate. Reaction R01845.
11) Sedoheptulose 7-phosphate + D-Glyceraldehyde 3-phosphate <=> D-Ribose 5-phosphate + D-Xylulose 5-phosphate. Reaction R01641 (trd_0476, trd_0477), as in step 6 of module M00004.
12) D-Ribose 5-phosphate <=> D-Ribulose 5-phosphate. Reaction R01056 (rpiA), as in step 5 of module M00004.
13) From the product of step 11: D-Xylulose 5-phosphate <=> D-Ribulose 5-phosphate. Reaction R01529 (rpe), as in step 4 of module M00004.
14) D-Ribulose 5-phosphate <=> D-Ribulose 1,5-bisphosphate. Reaction R01523.

Formaldehyde assimilation, serine pathway (module M00346, partly present):
1) Glycine <=> L-Serine. 5,10-Methylenetetrahydrofolate + Glycine + H2O <=> Tetrahydrofolate + L-Serine (R00945, EC 2.1.2.1). Catalysed by glycine hydroxymethyltransferase: glyA (trd_0755).
2) L-Serine <=> Hydroxypyruvate. Reaction R00588.
3) Hydroxypyruvate <=> D-Glycerate. D-Glycerate + NAD+ <=> Hydroxypyruvate + NADH + H+ (R01388, EC 1.1.1.26). Catalysed by glyoxylate reductase: trd_0796.
4) D-Glycerate <=> 2-Phospho-D-glycerate. D-Glycerate + ATP <=> 2-Phospho-D-glycerate + ADP (R08572, EC 2.7.1.165). Catalysed by glycerate 2-kinase: trd_1031.
5) 2-Phospho-D-glycerate <=> Phosphoenolpyruvate. 2-Phospho-D-glycerate <=> Phosphoenolpyruvate + H2O (R00658, EC 4.2.1.11). Catalysed by enolase 1/2/3: eno (trd_0642).
6) Phosphoenolpyruvate <=> Oxaloacetate. Reaction R00345 (ppc), as in step 1 of module M00168.
7) Oxaloacetate <=> (S)-Malate. Reaction R00342 (mdh), as in step 2 of module M00168.
8) (S)-Malate <=> L-Malyl-CoA. Reaction R01256.
9) L-Malyl-CoA <=> Glyoxylate. L-Malyl-CoA <=> Acetyl-CoA + Glyoxylate (R00473, EC 4.1.3.24). Catalysed by malyl-CoA/(S)-citramalyl-CoA lyase: trd_0455.
10) Glyoxylate <=> Glycine. Reaction R00588.

F420 biosynthesis, archaea (module M00378, partly present):
1) 5-Amino-6-(1-D-ribitylamino)uracil <=> 5-Amino-5-(4-hydroxybenzyl)-6-(D-ribitylimino)-5,6-dihydrouracil. 5-Amino-6-(1-D-ribitylamino)uracil + L-Tyrosine + S-Adenosyl-L-methionine <=> 5-Amino-5-(4-hydroxybenzyl)-6-(D-ribitylimino)-5,6-dihydrouracil + Iminoglycine + L-Methionine + 5'-Deoxyadenosine (R12161, EC 2.5.1.147). Catalysed by FO synthase: cofH (trd_A0899), cofG (trd_A0900).
2) 5-Amino-5-(4-hydroxybenzyl)-6-(D-ribitylimino)-5,6-dihydrouracil <=> 7,8-Didemethyl-8-hydroxy-5-deazariboflavin. 5-Amino-5-(4-hydroxybenzyl)-6-(D-ribitylimino)-5,6-dihydrouracil + S-Adenosyl-L-methionine <=> 7,8-Didemethyl-8-hydroxy-5-deazariboflavin + Ammonia + L-Methionine + 5'-Deoxyadenosine (R12162, EC 4.3.1.32). Catalysed by FO synthase: cofH, cofG.
3) New starting compound: (2S)-2-Phospholactate <=> (2S)-Lactyl-2-diphospho-5'-guanosine. (2S)-2-Phospholactate + GTP <=> (2S)-Lactyl-2-diphospho-5'-guanosine + Diphosphate (R09397, EC 2.7.7.68). Catalysed by 2-phospho-L-lactate/phosphoenolpyruvate guanylyltransferase: trd_A0802.
4) (2S)-Lactyl-2-diphospho-5'-guanosine + 7,8-Didemethyl-8-hydroxy-5-deazariboflavin <=> Coenzyme F420-0. 7,8-Didemethyl-8-hydroxy-5-deazariboflavin + (2S)-Lactyl-2-diphospho-5'-guanosine <=> Coenzyme F420-0 + GMP (R09398, EC 2.7.8.28). Catalysed by LPPG:FO 2-phospho-L-lactate transferase: cofD (trd_A0801).
5) Coenzyme F420-0 <=> Coenzyme F420-1. Coenzyme F420-0 + GTP + L-Glutamate <=> Coenzyme F420-1 + GDP + Orthophosphate (R09399, EC 6.3.2.31). Catalysed by coenzyme F420-0:L-glutamate ligase / coenzyme F420-1:gamma-L-glutamate ligase: cofE (trd_A0548).
6) Coenzyme F420-1 <=> Coenzyme F420. Coenzyme F420-1 + GTP + L-Glutamate <=> Coenzyme F420 + GDP + Orthophosphate (R09400, EC 6.3.2.34). Catalysed by coenzyme F420-0:L-glutamate ligase / coenzyme F420-1:gamma-L-glutamate ligase: cofE.

Trans-cinnamate degradation, trans-cinnamate => acetyl-CoA (module M00545, partly present):
1) trans-Cinnamate <=> cis-3-(3-Carboxyethenyl)-3,5-cyclohexadiene-1,2-diol. trans-Cinnamate + Oxygen + NADH + H+ <=> cis-3-(3-Carboxyethenyl)-3,5-cyclohexadiene-1,2-diol + NAD+ (R06783, EC 1.14.12.19). Catalysed by 3-phenylpropionate/trans-cinnamate dioxygenase ferredoxin reductase component: trd_A0836; 3-phenylpropionate/trans-cinnamate dioxygenase ferredoxin component: trd_A0838.
2) cis-3-(3-Carboxyethenyl)-3,5-cyclohexadiene-1,2-diol <=> trans-2,3-Dihydroxycinnamate. cis-3-(3-Carboxyethenyl)-3,5-cyclohexadiene-1,2-diol + NAD+ <=> trans-2,3-Dihydroxycinnamate + NADH + H+ (R06785, EC 1.3.1.87). Catalysed by 2,3-dihydroxy-2,3-dihydrophenylpropionate dehydrogenase: trd_A0926.
3) From the substrate of step 1: trans-Cinnamate => trans-3-Hydroxycinnamate. Reaction R06781.
4) trans-3-Hydroxycinnamate <=> trans-2,3-Dihydroxycinnamate. Reaction R06787.
5) trans-2,3-Dihydroxycinnamate <=> 2-Hydroxy-6-ketononatrienedioate. Reaction R06788.
6) 2-Hydroxy-6-ketononatrienedioate <=> 2-Hydroxy-2,4-pentadienoate. 2-Hydroxy-6-ketononatrienedioate + H2O <=> 2-Hydroxy-2,4-pentadienoate + Fumarate (R06789, EC 3.7.1.14). Catalysed by 2-hydroxy-6-oxonona-2,4-dienedioate hydrolase: trd_A0930.
7) 2-Hydroxy-2,4-pentadienoate <=> 4-Hydroxy-2-oxopentanoate. Reaction R02601 (trd_1387), as in step 5 of module M00569.
8) 4-Hydroxy-2-oxopentanoate <=> Acetaldehyde. Reaction R00750 (trd_1392), as in step 6 of module M00569.
9) Acetaldehyde <=> Acetyl-CoA. Reaction R00228 (trd_1393), as in step 7 of module M00569.

Semi-phosphorylative Entner-Doudoroff pathway, gluconate => glycerate-3P (module M00308, partly present):
1) D-Gluconic acid <=> 2-Dehydro-3-deoxy-D-gluconate. Reaction R01538.
2) 2-Dehydro-3-deoxy-D-gluconate <=> 2-Dehydro-3-deoxy-6-phospho-D-gluconate. ATP + 2-Dehydro-3-deoxy-D-gluconate <=> ADP + 2-Dehydro-3-deoxy-6-phospho-D-gluconate (R01541, EC 2.7.1.45). Catalysed by 2-dehydro-3-deoxygluconokinase: trd_A0853.
3) 2-Dehydro-3-deoxy-6-phospho-D-gluconate <=> D-Glyceraldehyde 3-phosphate + Pyruvate (R05605, EC 4.1.2.14). Catalysed by 2-dehydro-3-deoxyphosphogluconate aldolase / (4S)-4-hydroxy-2-oxoglutarate aldolase: trd_0197.
4) D-Glyceraldehyde 3-phosphate <=> 3-Phospho-D-glyceroyl phosphate. Reaction R01061 (gap), as in step 3 of module M00165.
5) 3-Phospho-D-glyceroyl phosphate <=> 3-Phospho-D-glycerate. Reaction R01512 (pgk), as in step 2 of module M00165.

Further reactions:
Acetyl-CoA <=> Malonyl-CoA. ATP + Acetyl-CoA + HCO3- <=> ADP + Orthophosphate + Malonyl-CoA (R00742, EC 6.4.1.2). Catalysed by acetyl-CoA carboxylase, biotin carboxylase subunit: accC (trd_1620), accC (trd_A0778); acetyl-CoA carboxylase carboxyl transferase subunit alpha: accA (trd_1261); acetyl-CoA carboxylase carboxyl transferase subunit beta: accD (trd_1260); acetyl-CoA carboxylase biotin carboxyl carrier protein: accB (trd_1682), accB (trd_1699), trd_A0771.
(S)-Methylmalonyl-CoA <=> (R)-Methylmalonyl-CoA. (R)-Methylmalonyl-CoA <=> (S)-Methylmalonyl-CoA (R02765, EC 5.1.99.1). Catalysed by methylmalonyl-CoA/ethylmalonyl-CoA epimerase: trd_1923.
(R)-Methylmalonyl-CoA <=> Succinyl-CoA (R00833, EC 5.4.99.2). Catalysed by methylmalonyl-CoA mutase, N-terminal domain: trd_1560; methylmalonyl-CoA mutase, C-terminal domain: trd_0804.
Propanoyl-CoA <=> L-erythro-3-Methylmalyl-CoA. Propanoyl-CoA + Glyoxylate <=> L-erythro-3-Methylmalyl-CoA (R00934, EC 4.1.3.24). Catalysed by malyl-CoA/(S)-citramalyl-CoA lyase: trd_0455.
(3S)-Citramalyl-CoA <=> Acetyl-CoA + Pyruvate (R00237, EC 4.1.3.25). Catalysed by malyl-CoA/(S)-citramalyl-CoA lyase: trd_0455.
(S)-3-Hydroxybutanoyl-CoA <=> Acetoacetyl-CoA. (S)-3-Hydroxybutanoyl-CoA + NAD+ <=> Acetoacetyl-CoA + NADH + H+ (R01975, EC 1.1.1.35). Catalysed by 3-hydroxyacyl-CoA dehydrogenase: trd_A0098.
Acetoacetyl-CoA <=> Acetyl-CoA. 2 Acetyl-CoA <=> CoA + Acetoacetyl-CoA (R00238, EC 2.3.1.9). Catalysed by acetyl-CoA C-acetyltransferase: trd_0712.
(2S)-Ethylmalonyl-CoA <=> (2R)-Ethylmalonyl-CoA (R09979, EC 5.1.99.1). Catalysed by methylmalonyl-CoA/ethylmalonyl-CoA epimerase: trd_1923.
Oxaloacetate + Acetyl-CoA <=> Citrate. Citrate + CoA <=> Acetyl-CoA + H2O + Oxaloacetate (R00351, EC 2.3.3.1). Catalysed by citrate synthase: citZ (trd_A0503).
Isocitrate <=> Oxalosuccinate. Isocitrate + NADP+ <=> Oxalosuccinate + NADPH + H+ (R01899, EC 1.1.1.42). Catalysed by isocitrate dehydrogenase: trd_0647.
Oxalosuccinate <=> 2-Oxoglutarate. Oxalosuccinate <=> 2-Oxoglutarate + CO2 (R00268, EC 1.1.1.42). Catalysed by isocitrate dehydrogenase: trd_0647.
2-Oxoglutarate <=> L-Glutamate. L-Glutamate + NADP+ + H2O <=> 2-Oxoglutarate + Ammonia + NADPH + H+ (R00248, EC 1.4.1.3). Catalysed by glutamate dehydrogenase (NAD(P)+): trd_1476.
5-Aminopentanoate <=> 5-Oxopentanoate. 5-Aminopentanoate + 2-Oxoglutarate <=> 5-Oxopentanoate + L-Glutamate (R02274, EC 2.6.1.48). Catalysed by 4-aminobutyrate aminotransferase / (S)-3-amino-2-methylpropionate transaminase / 5-aminovalerate transaminase: trd_A0362.
(S)-2-Hydroxyglutarate <=> 2-Oxoglutarate. (S)-2-Hydroxyglutarate + Quinone <=> 2-Oxoglutarate + Hydroquinone (R12217, EC 1.1.5.13). Catalysed by (S)-2-hydroxyglutarate dehydrogenase: trd_0887.
Phenylacetic acid <=> Phenylacetyl-CoA. ATP + Phenylacetic acid + CoA <=> AMP + Diphosphate + Phenylacetyl-CoA (R02539, EC 6.2.1.30). Catalysed by phenylacetate-CoA ligase: trd_1685.
2-(1,2-Epoxy-1,2-dihydrophenyl)acetyl-CoA <=> 2-Oxepin-2(3H)-ylideneacetyl-CoA (R09837, EC 5.3.3.18). Catalysed by 2-(1,2-epoxy-1,2-dihydrophenyl)acetyl-CoA isomerase: trd_A0334.
3-Oxo-5,6-dehydrosuberyl-CoA <=> 5-Carboxy-2-pentenoyl-CoA. 3-Oxo-5,6-dehydrosuberyl-CoA + CoA <=> 5-Carboxy-2-pentenoyl-CoA + Acetyl-CoA (R09839, EC 2.3.1.223). Catalysed by 2-(1,2-epoxy-1,2-dihydrophenyl)acetyl-CoA isomerase: trd_A0334.
Acetate <=> Acetyl-CoA. ATP + Acetate + CoA <=> AMP + Diphosphate + Acetyl-CoA (R00235, EC 6.2.1.1). Catalysed by acetyl-CoA synthetase: acsA (trd_0711), trd_1117, trd_1139.
Formate + Tetrahydrofolate <=> 10-Formyltetrahydrofolate. Tetrahydrofolate + Formate + ATP <=> ADP + Orthophosphate + 10-Formyltetrahydrofolate (R00943, EC 6.3.4.3). Catalysed by formate--tetrahydrofolate ligase: fhs (trd_0900).
10-Formyltetrahydrofolate <=> 5,10-Methenyltetrahydrofolate. 5,10-Methenyltetrahydrofolate + H2O <=> 10-Formyltetrahydrofolate + H+ (R01655, EC 3.5.4.9). Catalysed by methylenetetrahydrofolate dehydrogenase (NADP+) / methenyltetrahydrofolate cyclohydrolase: trd_0733.
5,10-Methenyltetrahydrofolate <=> 5,10-Methylenetetrahydrofolate. 5,10-Methylenetetrahydrofolate + NADP+ <=> 5,10-Methenyltetrahydrofolate + NADPH (R01220, EC 1.5.1.5). Catalysed by methylenetetrahydrofolate dehydrogenase (NADP+) / methenyltetrahydrofolate cyclohydrolase: trd_0733.
5,10-Methylenetetrahydrofolate <=> 5-Methyltetrahydrofolate. 5-Methyltetrahydrofolate + NAD+ <=> 5,10-Methylenetetrahydrofolate + NADH + H+ (R07168, EC 1.5.1.54). Catalysed by methylenetetrahydrofolate reductase (NADH): trd_0899; methionine synthase / methylenetetrahydrofolate reductase (NADH): trd_1049.
(2R)-3-Sulfolactate <=> 3-Sulfopyruvate. (2R)-3-Sulfolactate + NAD+ <=> 3-Sulfopyruvate + NADH + H+ (R07136, EC 1.1.1.37). Catalysed by malate dehydrogenase: mdh.
D-Galactonate <=> 2-Dehydro-3-deoxy-D-galactonate. D-Galactonate <=> 2-Dehydro-3-deoxy-D-galactonate + H2O (R03033, EC 4.2.1.6). Catalysed by galactonate dehydratase: trd_A0591.
D-Glyceraldehyde <=> D-Glycerate. D-Glyceraldehyde + H2O + Oxidized ferredoxin <=> D-Glycerate + H+ + Reduced ferredoxin (R08571, EC 1.2.7.5). Catalysed by aldehyde:ferredoxin oxidoreductase: trd_A0661.
L-Aspartate <=> 4-Phospho-L-aspartate. ATP + L-Aspartate <=> ADP + 4-Phospho-L-aspartate (R00480, EC 2.7.2.4). Catalysed by aspartate kinase: trd_A0414.
4-Phospho-L-aspartate <=> L-Aspartate 4-semialdehyde. L-Aspartate 4-semialdehyde + Orthophosphate + NADP+ <=> 4-Phospho-L-aspartate + NADPH + H+ (R02291, EC 1.2.1.11). Catalysed by aspartate-semialdehyde dehydrogenase: asd (trd_0366).
D-Fructose 6-phosphate <=> D-Fructose 1,6-bisphosphate. ATP + D-Fructose 6-phosphate <=> ADP + D-Fructose 1,6-bisphosphate (R00756, EC 2.7.1.11). Catalysed by 6-phosphofructokinase 2: pfkB (trd_A0402); ATP-dependent phosphofructokinase / diphosphate-dependent phosphofructokinase: trd_0608, trd_1096.
Toluene <=> Benzyl alcohol. Benzyl alcohol + 2 Oxidized ferredoxin + H2O <=> Toluene + Oxygen + 2 Reduced ferredoxin + 2 H+ (R02550, EC 1.14.13.-). Catalysed by toluene monooxygenase system protein A: trd_A0919; toluene monooxygenase system protein B: trd_A0920; toluene monooxygenase system ferredoxin subunit: trd_A0921; toluene monooxygenase system protein D: trd_A0922; toluene monooxygenase system protein E: trd_A0923; toluene monooxygenase electron transfer component: trd_A0924.
2-Methylcitrate <=> (Z)-But-2-ene-1,2,3-tricarboxylate. 2-Methylcitrate <=> (Z)-But-2-ene-1,2,3-tricarboxylate + H2O (R04424, EC 4.2.1.79). Catalysed by 2-methylcitrate dehydratase: prpD (trd_A0176).
(Z)-But-2-ene-1,2,3-tricarboxylate <=> (2S,3R)-3-Hydroxybutane-1,2,3-tricarboxylate. (2S,3R)-3-Hydroxybutane-1,2,3-tricarboxylate <=> (Z)-But-2-ene-1,2,3-tricarboxylate + H2O (R04425, EC 4.2.1.99). Catalysed by aconitate hydratase A / 2-methylisocitrate dehydratase: acnA.
